One subsystem of universal_model_io (krotlkpt/D_glgC_FBA), a genome-scale metabolic model of an organism or community that the file does not name: 4 reactions.
The model file names no subsystems; reactions are grouped by the subsystem or pathway that their identifiers have in BiGG, VMH, KEGG or MetaCyc, so a group may be only a fragment of its pathway.

reaction | equation | compartment | EC | gene rule | PMID
Ribose-5-phosphate isomerase | Alpha-D-Ribose 5-phosphate => D-Ribulose 5-phosphate | chloroplast | 5.3.1.6 | - | -
D-Ribulose-5-Phosphate 3-Epimerase | D-Ribulose 5-phosphate => D-Xylulose 5-phosphate | chloroplast | 5.1.3.1 | - | -
Transketolase 1 | Alpha-D-Ribose 5-phosphate + D-Xylulose 5-phosphate => Glyceraldehyde 3-phosphate + Sedoheptulose 7-phosphate | chloroplast | 2.2.1.1 | - | -
Transketolase 2 | D-Erythrose 4-phosphate + D-Xylulose 5-phosphate => Beta-D-Fructose 6-phosphate + Glyceraldehyde 3-phosphate | chloroplast | 2.2.1.1 | - | -

Subsystem: Pentose phosphate pathway;Carbon fixation